Pentose phosphate pathway in Kluyveromyces marxianus
Subsystem of The Consensus Genome-Scale Metabolic Model of Kluyveromyces marxianus (LabFisUFV/KmarxianusEthanol), a genome-scale metabolic model of Kluyveromyces marxianus. It holds 14 reactions and 16 genes.

1. 6-Phospho-D-glucono-1,5-lactone lactonohydrolase, EC 3.1.1.31
   6-O-phosphono-D-glucono-1,5-lactone + H2O => 6-phospho-D-gluconate + H+  (mitochondrion)
   Genes: SOL1 or SOL3

2. ATP:D-ribose 5-phosphotransferase, EC 2.7.1.15
   ATP + D-ribose <=> ADP + D-ribose 5-phosphate + H+  (cytoplasm)
   Genes: RBK1

3. ATP:D-ribose-5-phosphate diphosphotransferase, EC 2.7.6.1
   ATP + D-ribose 5-phosphate => AMP + H+ + PRPP  (cytoplasm)
   Genes: PRS1 or PRS3 or PRS4 or PRS5

4. D-ribose-5-phosphate aldose-ketose-isomerase, EC 5.3.1.6
   D-ribose 5-phosphate <=> D-ribulose 5-phosphate  (cytoplasm)
   Genes: RKI1

5. D-Ribulose-5-phosphate 3-epimerase, EC 5.1.3.1
   D-ribulose 5-phosphate <=> D-xylulose 5-phosphate  (cytoplasm)
   Genes: RPE1

6. Sedoheptulose-7-phosphate:D-glyceraldehyde-3-phosphate glycolaldehyde transferase, EC 2.2.1.1
   D-glyceraldehyde 3-phosphate + sedoheptulose 7-phosphate <=> D-ribose 5-phosphate + D-xylulose 5-phosphate  (cytoplasm)
   Genes: TKL1

7. beta-D-Fructose 6-phosphate:D-glyceraldehyde-3-phosphate glycolaldehyde transferase, EC 2.2.1.1
   beta-D-fructose 6-phosphate + D-glyceraldehyde 3-phosphate <=> D-erythrose 4-phosphate + D-xylulose 5-phosphate  (cytoplasm)
   Genes: TKL1

8. sedoheptulose-7-phosphate:D-glyceraldehyde-3-phosphate glyceronetransferase, EC 2.2.1.2
   D-glyceraldehyde 3-phosphate + sedoheptulose 7-phosphate <=> beta-D-fructose 6-phosphate + D-erythrose 4-phosphate  (cytoplasm)
   Genes: TAL1

9. D-Ribose 1,5-phosphomutase, EC 5.4.2.2, 5.4.2.7
   alpha-D-ribose 1-phosphate <=> D-ribose 5-phosphate  (cytoplasm)
   Genes: PGM2 or PGM3

10. ATP:D-Gluconate 6-phosphotransferase, EC 2.7.1.12
   ATP + D-gluconic acid => 6-phospho-D-gluconate + ADP + H+  (cytoplasm)
   Genes: KLMA_60382

11. 6-phospho-D-gluconate:NADP+ 2-oxidoreductase (decarboxylating), EC 1.1.1.44
   6-phospho-D-gluconate + NADP(+) => CO2 + D-ribulose 5-phosphate + NADPH  (cytoplasm)
   Genes: GND1

12. beta-D-Glucose-6-phosphate:NADP+ 1-oxoreductase, EC 1.1.1.49
   beta-D-glucose 6-phosphate + NADP(+) => 6-O-phosphono-D-glucono-1,5-lactone + H+ + NADPH  (cytoplasm)
   Genes: ZWF1

13. 6-Phospho-D-glucono-1,5-lactone lactonohydrolase, EC 3.1.1.31
   6-O-phosphono-D-glucono-1,5-lactone + H2O => 6-phospho-D-gluconate + H+  (cytoplasm)
   Genes: SOL1 or SOL3

14. 2-deoxy-D-ribose 5-phosphate[c]+ADP[c]=>2-deoxy-D-ribose[c]+ATP[c], EC 2.7.1.15
   2-deoxy-D-ribose 5-phosphate + ADP + H+ => 2-deoxy-D-ribose + ATP  (cytoplasm)
   Genes: RBK1

Genes: SOL1, SOL3, PRS1, PRS3, PRS4, PRS5, RBK1, RKI1, PGM2, PGM3, GND1, RPE1, TKL1, KLMA_60382, TAL1, ZWF1